SRR9205964.asm1 (Gibbons-Lab/2021_microbiome_course_data): One carbon pool by folate
Organism: an organism or community that the file does not name
3 reactions and 5 genes.
The model file names no subsystems; reactions are grouped by the subsystem or pathway that their identifiers have in BiGG, VMH, KEGG or MetaCyc, so a group may be only a fragment of its pathway.

- 7,8-Dihydrofolate + H+ + Nicotinamide adenine dinucleotide - reduced -> Nicotinamide adenine dinucleotide + 5,6,7,8-Tetrahydrofolate in the cytosol. Dihydrofolate reductase (NAD+) (EC 1.5.1.3), encoded by k141_6_53 or k141_6_54.
- S Aminomethyldihydrolipoylprotein CH6NS2X + 5,6,7,8-Tetrahydrofolate -> Dihydrolipolprotein H2S2X + 5,10-Methylenetetrahydrofolate + Ammonium in the cytosol. Glycine cleavage complex (EC 2.1.2.10), encoded by k141_35_80 or k141_6_128.
- N1-(5-Phospho-D-ribosyl)glycinamide + H2O + 5,10-Methenyltetrahydrofolate -> N2-Formyl-N1-(5-phospho-D-ribosyl)glycinamide + 2 H+ + 5,6,7,8-Tetrahydrofolate in the cytosol. FGFT_1, encoded by k141_21_19.